# Metabolic pathways - Nonomuraea phyllanthi (part 7 of 9)
KEGG pathway now01100
Organism: Nonomuraea phyllanthi (Prokaryotes > Bacteria > Actinomycetota > Nonomuraea)
Projected from a reference pathway through KEGG orthologs, so not all of it need apply to this organism.

Further reactions:
Guanosine 3'-diphosphate 5'-triphosphate <=> Guanosine 3',5'-bis(diphosphate). Guanosine 3'-diphosphate 5'-triphosphate + H2O <=> Guanosine 3',5'-bis(diphosphate) + Orthophosphate (R03409, EC 3.6.1.11, 3.6.1.40). Catalysed by exopolyphosphatase / guanosine-5'-triphosphate,3'-diphosphate pyrophosphatase: GBF35_21685, GBF35_45110.
Guanosine 3',5'-bis(diphosphate) <=> GDP. Guanosine 3',5'-bis(diphosphate) + H2O <=> GDP + Diphosphate (R00336, EC 3.1.7.2). Catalysed by GTP diphosphokinase / guanosine-3',5'-bis(diphosphate) 3'-diphosphatase: GBF35_33665; guanosine-3',5'-bis(diphosphate) 3'-pyrophosphohydrolase: GBF35_50595.
GDP <=> GTP. GTP + Pyruvate <=> GDP + Phosphoenolpyruvate (R00430, EC 2.7.1.40). Catalysed by pyruvate kinase: pyk.
GTP <=> 3',5'-Cyclic GMP. GTP <=> 3',5'-Cyclic GMP + Diphosphate (R00434, EC 4.6.1.1). Catalysed by adenylate cyclase: GBF35_06320, GBF35_20910.
Guanine <=> GMP. GMP + Diphosphate <=> Guanine + 5-Phospho-alpha-D-ribose 1-diphosphate (R01229, EC 2.4.2.8). Catalysed by hypoxanthine phosphoribosyltransferase: hpt (GBF35_50245).
Xanthine <=> Xanthosine 5'-phosphate. Xanthosine 5'-phosphate + Diphosphate <=> Xanthine + 5-Phospho-alpha-D-ribose 1-diphosphate (R02142, EC 2.4.2.8). Catalysed by hypoxanthine phosphoribosyltransferase: hpt.
Xanthosine 5'-phosphate <=> Xanthosine. Xanthosine 5'-phosphate + H2O <=> Xanthosine + Orthophosphate (R02719, EC 3.1.3.5). Catalysed by 5'-nucleotidase: GBF35_03825; 5'-nucleotidase: GBF35_19530; 5'/3'-nucleotidase: GBF35_39650.
dGTP <=> dGMP. dGTP + H2O <=> dGMP + Diphosphate (R01855, EC 3.6.1.-). Catalysed by XTP/dITP diphosphohydrolase: rdgB (GBF35_08975).
dGTP <=> Deoxyguanosine. dGTP + H2O <=> Deoxyguanosine + Triphosphate (R01856, EC 3.1.5.1). Catalysed by dGTPase: GBF35_12010.
Deoxyguanosine <=> dGMP. dGMP + H2O <=> Deoxyguanosine + Orthophosphate (R01968, EC 3.1.3.5). Catalysed by 5'-nucleotidase: GBF35_03825; 5'-nucleotidase: GBF35_19530; 5'/3'-nucleotidase: GBF35_39650.
Tetrahydrofolate <=> 10-Formyltetrahydrofolate. 10-Formyltetrahydrofolate + H2O <=> Formate + Tetrahydrofolate (R00944, EC 3.5.1.10). Catalysed by formyltetrahydrofolate deformylase: purU (GBF35_39330).
Folinic acid <=> 5,10-Methenyltetrahydrofolate. ATP + Folinic acid + H+ <=> ADP + Orthophosphate + 5,10-Methenyltetrahydrofolate (R02301, EC 6.3.3.2). Catalysed by 5-formyltetrahydrofolate cyclo-ligase: GBF35_45690.
Tetrahydrofolate <=> 10-Formyltetrahydrofolate. L-Methionyl-tRNA + 10-Formyltetrahydrofolate <=> Tetrahydrofolate + N-Formylmethionyl-tRNA (R03940, EC 2.1.2.9). Catalysed by methionyl-tRNA formyltransferase: GBF35_18150, GBF35_21240.
Tetrahydrofolate <=> 5,10-Methenyltetrahydrofolate. 5'-Phosphoribosylglycinamide + 5,10-Methenyltetrahydrofolate + H2O <=> 5'-Phosphoribosyl-N-formylglycinamide + Tetrahydrofolate (R04326, EC 2.1.2.2). Catalysed by phosphoribosylglycinamide formyltransferase 1: GBF35_05525.
Thiosulfate <=> Sulfite. Thiosulfate + Cyanide ion <=> Sulfite + Thiocyanate (R01931, EC 2.8.1.1). Catalysed by thiosulfate/3-mercaptopyruvate sulfurtransferase: GBF35_03955, GBF35_38145.
Adenylyl sulfate <=> P1,P4-Bis(5'-adenosyl)tetraphosphate. Adenylyl sulfate + ATP <=> Sulfate + P1,P4-Bis(5'-adenosyl)tetraphosphate (R01618, EC 2.7.7.53). Catalysed by ATP adenylyltransferase: GBF35_33775.
AMP <=> Adenosine. ATP + Adenosine <=> ADP + AMP (R00185, EC 2.7.1.20). Catalysed by adenosine kinase: GBF35_17415.
Adenosine <=> Adenine. Adenosine + Orthophosphate <=> Adenine + alpha-D-Ribose 1-phosphate (R01561, EC 2.4.2.1). Catalysed by purine-nucleoside/S-methyl-5'-thioadenosine phosphorylase / adenosine deaminase: pgeF.
AMP <=> Adenine. AMP + Diphosphate <=> Adenine + 5-Phospho-alpha-D-ribose 1-diphosphate (R00190, EC 2.4.2.7). Catalysed by adenine phosphoribosyltransferase: GBF35_33670.
P1,P4-Bis(5'-adenosyl)tetraphosphate <=> ADP. ADP + ATP <=> Orthophosphate + P1,P4-Bis(5'-adenosyl)tetraphosphate (R00126, EC 2.7.7.53). Catalysed by ATP adenylyltransferase: GBF35_33775.
ATP <=> 3',5'-Cyclic AMP. ATP <=> 3',5'-Cyclic AMP + Diphosphate (R00089, EC 4.6.1.1). Catalysed by adenylate cyclase: GBF35_06320, GBF35_20910.
3',5'-Cyclic AMP <=> AMP. 3',5'-Cyclic AMP + H2O <=> AMP (R00191, EC 3.1.4.53). Catalysed by 3',5'-cyclic-AMP phosphodiesterase: GBF35_38820.
dATP <=> dADP. dATP + Pyruvate <=> dADP + Phosphoenolpyruvate (R01138, EC 2.7.1.40). Catalysed by pyruvate kinase: pyk.
dADP <=> dAMP. ATP + dAMP <=> ADP + dADP (R01547, EC 2.7.4.3). Catalysed by adenylate kinase: GBF35_04840.
dAMP <=> Deoxyadenosine. dAMP + H2O <=> Deoxyadenosine + Orthophosphate (R02088, EC 3.1.3.5). Catalysed by 5'-nucleotidase: GBF35_03825; 5'-nucleotidase: GBF35_19530; 5'/3'-nucleotidase: GBF35_39650.
Deoxyadenosine <=> Deoxyinosine. Deoxyadenosine + H2O <=> Deoxyinosine + Ammonia (R02556, EC 3.5.4.4). Catalysed by adenosine deaminase: GBF35_04620, GBF35_05795, add.
Sulfite <=> Hydrogen sulfide. Sulfite + 3 NADH + 3 H+ <=> Hydrogen sulfide + 3 NAD+ + 3 H2O (R10146). Catalysed by anaerobic sulfite reductase subunit B: GBF35_15980.
Methanesulfonic acid <=> Sulfite. Methanesulfonic acid + Reduced FMN + Oxygen <=> FMN + Sulfite + H2O + Formaldehyde (R10206, EC 1.14.14.34, 1.14.14.5). Catalysed by FMN reductase: GBF35_12580, GBF35_34040, GBF35_40630.
L-Methionine <=> Methanethiol. L-Methionine + H2O <=> Methanethiol + Ammonia + 2-Oxobutanoate (R00654, EC 4.4.1.11). Catalysed by methionine-gamma-lyase: GBF35_16865.
Cob(I)yrinate a,c diamide <=> Adenosyl cobyrinate a,c diamide. Cob(I)yrinate a,c diamide + ATP <=> Adenosyl cobyrinate a,c diamide + Triphosphate (R05220, EC 2.5.1.17). Catalysed by cob(I)alamin adenosyltransferase: GBF35_08670.
1-(5'-Phosphoribosyl)-5-amino-4-imidazolecarboxamide <=> 5-Amino-4-imidazolecarboxyamide. 1-(5'-Phosphoribosyl)-5-amino-4-imidazolecarboxamide + Diphosphate <=> 5-Amino-4-imidazolecarboxyamide + 5-Phospho-alpha-D-ribose 1-diphosphate (R04378, EC 2.4.2.7). Catalysed by adenine phosphoribosyltransferase: GBF35_33670.
Hypoxanthine <=> Adenine. Adenine + H2O <=> Hypoxanthine + Ammonia (R01244, EC 3.5.4.2). Catalysed by adenine deaminase: GBF35_10625, GBF35_42815.
IMP <=> Hypoxanthine. IMP + Diphosphate <=> Hypoxanthine + 5-Phospho-alpha-D-ribose 1-diphosphate (R01132, EC 2.4.2.8). Catalysed by hypoxanthine phosphoribosyltransferase: hpt.
IMP <=> GMP. IMP + Ammonia + NADP+ <=> GMP + NADPH + H+ (R01134, EC 1.7.1.7). Catalysed by GMP reductase: GBF35_38595.
Dimethylallyl diphosphate <=> tRNA containing 6-isopentenyladenosine. Dimethylallyl diphosphate + tRNA adenine <=> Diphosphate + tRNA containing 6-isopentenyladenosine (R01122, EC 2.5.1.75). Catalysed by tRNA dimethylallyltransferase: miaA (GBF35_11070).
3-Methyl-2-oxobutanoic acid <=> L-Valine. L-Valine + H2O + NAD+ <=> 3-Methyl-2-oxobutanoic acid + Ammonia + NADH + H+ (R01434, EC 1.4.1.23). Catalysed by valine dehydrogenase (NAD+): GBF35_48125.
3-Methyl-2-oxobutanoic acid <=> [Dihydrolipoyllysine-residue (2-methylpropanoyl)transferase] S-(2-methylpropanoyl)dihydrolipoyllysine. 3-Methyl-2-oxobutanoic acid + Enzyme N6-(lipoyl)lysine <=> [Dihydrolipoyllysine-residue (2-methylpropanoyl)transferase] S-(2-methylpropanoyl)dihydrolipoyllysine + CO2 (R01701, EC 1.2.4.4). Catalysed by 2-oxoisovalerate dehydrogenase E1 component subunit alpha: pdhA; 2-oxoisovalerate dehydrogenase E1 component subunit beta: GBF35_48035; 2-oxoisovalerate dehydrogenase E1 component: GBF35_35720.
2-Oxobutanoate <=> 2-(alpha-Hydroxypropyl)thiamine diphosphate. 2-Oxobutanoate + Thiamin diphosphate <=> 2-(alpha-Hydroxypropyl)thiamine diphosphate + CO2 (R10996, EC 1.2.4.4). Catalysed by 2-oxoisovalerate dehydrogenase E1 component subunit alpha: pdhA; 2-oxoisovalerate dehydrogenase E1 component subunit beta: GBF35_48035; 2-oxoisovalerate dehydrogenase E1 component: GBF35_35720.
2-(alpha-Hydroxypropyl)thiamine diphosphate <=> Enzyme N6-(S-propyldihydrolipoyl)lysine. 2-(alpha-Hydroxypropyl)thiamine diphosphate + Enzyme N6-(lipoyl)lysine <=> Enzyme N6-(S-propyldihydrolipoyl)lysine + Thiamin diphosphate (R10997, EC 1.2.4.4). Catalysed by 2-oxoisovalerate dehydrogenase E1 component subunit alpha: pdhA; 2-oxoisovalerate dehydrogenase E1 component subunit beta: GBF35_48035; 2-oxoisovalerate dehydrogenase E1 component: GBF35_35720.
(S)-3-Methyl-2-oxopentanoic acid <=> [Dihydrolipoyllysine-residue (2-methylpropanoyl)transferase] S-(2-methylbutanoyl)dihydrolipoyllysine. (S)-3-Methyl-2-oxopentanoic acid + Enzyme N6-(lipoyl)lysine <=> [Dihydrolipoyllysine-residue (2-methylpropanoyl)transferase] S-(2-methylbutanoyl)dihydrolipoyllysine + CO2 (R04225, EC 1.2.4.4). Catalysed by 2-oxoisovalerate dehydrogenase E1 component subunit alpha: pdhA; 2-oxoisovalerate dehydrogenase E1 component subunit beta: GBF35_48035; 2-oxoisovalerate dehydrogenase E1 component: GBF35_35720.
(S)-2-Methylbutanoyl-CoA <=> [Dihydrolipoyllysine-residue (2-methylpropanoyl)transferase] S-(2-methylbutanoyl)dihydrolipoyllysine. (S)-2-Methylbutanoyl-CoA + Enzyme N6-(dihydrolipoyl)lysine <=> CoA + [Dihydrolipoyllysine-residue (2-methylpropanoyl)transferase] S-(2-methylbutanoyl)dihydrolipoyllysine (R03174, EC 2.3.1.168). Catalysed by 2-oxoisovalerate dehydrogenase E2 component (dihydrolipoyl transacylase): GBF35_48030.
alpha-D-Glucose <=> D-Fructose (R00878, EC 5.3.1.5). Catalysed by xylose isomerase: GBF35_01640, GBF35_12920.
D-Fructose <=> D-Fructose 6-phosphate. ATP + D-Fructose <=> ADP + D-Fructose 6-phosphate (R00760, EC 2.7.1.4). Catalysed by fructokinase: GBF35_20625.
D-Fructose 1-phosphate <=> Glycerone phosphate. D-Fructose 1-phosphate <=> Glycerone phosphate + D-Glyceraldehyde (R02568, EC 4.1.2.13). Catalysed by fructose-bisphosphate aldolase, class II: fbaA, GBF35_05075.
D-Fructose 1-phosphate <=> D-Fructose 1,6-bisphosphate. ATP + D-Fructose 1-phosphate <=> ADP + D-Fructose 1,6-bisphosphate (R13203, EC 2.7.1.56). Catalysed by 1-phosphofructokinase: pfkB (GBF35_21520).
alpha-D-Glucose <=> beta-D-Glucose (R01602, EC 5.1.3.3). Catalysed by aldose 1-epimerase: GBF35_10785.
beta-D-Glucose <=> beta-D-Glucose 6-phosphate. ATP + beta-D-Glucose <=> ADP + beta-D-Glucose 6-phosphate (R01600, EC 2.7.1.2). Catalysed by glucokinase: GBF35_20120; glucokinase: GBF35_05535, GBF35_17675, GBF35_35365, GBF35_37990, GBF35_44960.
alpha-D-Glucose 6-phosphate <=> alpha-D-Glucose. Protein N(pi)-phospho-L-histidine + D-Glucose <=> Protein histidine + alpha-D-Glucose 6-phosphate (R02738, EC 2.7.1.199). Catalysed by sugar PTS system EIIA component: GBF35_06810.
CTP <=> CMP. CTP + H2O <=> CMP + Diphosphate (R00515, EC 3.6.1.-). Catalysed by nucleoside triphosphate pyrophosphatase: GBF35_38660.
CMP <=> Cytidine. CMP + H2O <=> Cytidine + Orthophosphate (R00511, EC 3.1.3.5). Catalysed by 5'-nucleotidase: GBF35_03825; 5'-nucleotidase: GBF35_19530; 5'/3'-nucleotidase: GBF35_39650.
Cytidine <=> Uridine. Cytidine + H2O <=> Uridine + Ammonia (R01878, EC 3.5.4.5). Catalysed by cytidine deaminase: GBF35_01225, GBF35_05760.
Barbiturate <=> 3-Oxo-3-ureidopropanoate. Barbiturate + H2O <=> 3-Oxo-3-ureidopropanoate (R02139, EC 3.5.2.1). Catalysed by barbiturase: GBF35_36215.
Uracil <=> Pseudouridine 5'-phosphate. Uracil + D-Ribose 5-phosphate <=> Pseudouridine 5'-phosphate + H2O (R01055, EC 4.2.1.70). Catalysed by pseudouridylate synthase: GBF35_35665.
CMP <=> Cytidine. ATP + Cytidine <=> ADP + CMP (R00513, EC 2.7.1.48). Catalysed by uridine kinase: GBF35_38020.
CMP <=> Cytidine. UTP + Cytidine <=> UDP + CMP (R00516). Catalysed by uridine kinase: GBF35_38020.
CMP <=> Cytidine. GTP + Cytidine <=> GDP + CMP (R00517, EC 2.7.1.48). Catalysed by uridine kinase: GBF35_38020.
CMP <=> Cytidine. dATP + Cytidine <=> dADP + CMP (R01548). Catalysed by uridine kinase: GBF35_38020.
CMP <=> Cytidine. dGTP + Cytidine <=> dGDP + CMP (R02091). Catalysed by uridine kinase: GBF35_38020.
CMP <=> Cytidine. dCTP + Cytidine <=> dCDP + CMP (R02371). Catalysed by uridine kinase: GBF35_38020.
CMP <=> Cytidine. dUTP + Cytidine <=> dUDP + CMP (R02372). Catalysed by uridine kinase: GBF35_38020.
CDP <=> CMP. ATP + CMP <=> ADP + CDP (R00512, EC 2.7.4.25). Catalysed by CMP/dCMP kinase: GBF35_18990.
dCTP <=> dUTP. dCTP + H2O <=> dUTP + Ammonia (R02325, EC 3.5.4.13). Catalysed by dCTP deaminase: GBF35_03805.
dUDP <=> dUMP. ATP + dUMP <=> ADP + dUDP (R02098, EC 2.7.4.9). Catalysed by dTMP kinase: tmk.
D-Proline <=> 1-Pyrroline-2-carboxylate. D-Proline + Oxygen <=> 1-Pyrroline-2-carboxylate + Hydrogen peroxide (R02894, EC 1.4.3.3). Catalysed by D-amino-acid oxidase: GBF35_50635.
L-Serine <=> Dehydroalanine. L-Serine <=> Dehydroalanine + H2O (R00590, EC 4.3.1.17). Catalysed by L-serine dehydratase: GBF35_09050.
L-Serine <=> L-Cysteine. L-Serine + Hydrogen sulfide <=> L-Cysteine + H2O (R00891, EC 4.2.1.22). Catalysed by cystathionine beta-synthase: GBF35_45040.
L-Serine <=> 5,10-Methylenetetrahydromethanopterin. L-Serine + 5,6,7,8-Tetrahydromethanopterin <=> 5,10-Methylenetetrahydromethanopterin + Glycine + H2O (R09099, EC 2.1.2.1). Catalysed by glycine hydroxymethyltransferase: GBF35_08605, GBF35_36635.
D-Glycerate <=> 2-Hydroxy-3-oxopropanoate. D-Glycerate + NAD+ <=> 2-Hydroxy-3-oxopropanoate + NADH + H+ (R01745, EC 1.1.1.60). Catalysed by 2-hydroxy-3-oxopropionate reductase: GBF35_11945, GBF35_13910.
D-Glycerate <=> 2-Hydroxy-3-oxopropanoate. D-Glycerate + NADP+ <=> 2-Hydroxy-3-oxopropanoate + NADPH + H+ (R01747, EC 1.1.1.60). Catalysed by 2-hydroxy-3-oxopropionate reductase: GBF35_11945, GBF35_13910.
Chitin <=> N-Acetyl-D-glucosamine. Chitin + H2O <=> N-Acetyl-D-glucosamine + Chitin (R01206, EC 3.2.1.14). Catalysed by chitinase: GBF35_12460, GBF35_23155.
Chitosan <=> D-Glucosaminide. Chitosan + H2O <=> D-Glucosaminide + Chitosan (R02833, EC 3.2.1.132). Catalysed by chitosanase: GBF35_34045.
Chitin <=> Chitobiose. Chitin + H2O <=> Chitobiose + Chitin (R02334, EC 3.2.1.14). Catalysed by chitinase: GBF35_12460, GBF35_23155.
Chitobiose <=> N-Acetyl-D-glucosamine. Chitobiose + H2O <=> 2 N-Acetyl-D-glucosamine (R00022, EC 3.2.1.52). Catalysed by beta-N-acetylhexosaminidase: GBF35_05600, nagZ (GBF35_06825), GBF35_10450, GBF35_10850, GBF35_22100; hexosaminidase: GBF35_27780, GBF35_34270, GBF35_48160.
Uroporphyrinogen I <=> Coproporphyrinogen I. Uroporphyrinogen I <=> Coproporphyrinogen I + 4 CO2 (R04972, EC 4.1.1.37). Catalysed by uroporphyrinogen decarboxylase: hemE.
Protoporphyrin <=> Magnesium protoporphyrin. ATP + Protoporphyrin + Magnesium cation + H2O <=> ADP + Orthophosphate + Magnesium protoporphyrin + 2 H+ (R03877, EC 6.6.1.1). Catalysed by magnesium chelatase subunit I: GBF35_44970.
Heme <=> Heme O. Heme + H2O + trans,trans-Farnesyl diphosphate <=> Heme O + Diphosphate (R07411, EC 2.5.1.141). Catalysed by heme o synthase: GBF35_32985.
Heme O <=> Heme A. Heme O + H2O + 2 Acceptor <=> Heme A + 2 Reduced acceptor (R07412, EC 1.17.99.9). Catalysed by heme a synthase: GBF35_32975.
Heme <=> Biliverdin. Heme + 6 Reduced ferredoxin + 3 Oxygen + 6 H+ <=> Biliverdin + Fe2+ + CO + 6 Oxidized ferredoxin + 3 H2O (R11579, EC 1.14.15.20). Catalysed by heme oxygenase (biliverdin-producing, ferredoxin): GBF35_19645.
Hydroxyproline <=> L-1-Pyrroline-3-hydroxy-5-carboxylate. Hydroxyproline + NAD+ <=> L-1-Pyrroline-3-hydroxy-5-carboxylate + NADH + H+ (R03291, EC 1.5.1.2). Catalysed by pyrroline-5-carboxylate reductase: proC.
Hydroxyproline <=> L-1-Pyrroline-3-hydroxy-5-carboxylate. Hydroxyproline + NADP+ <=> L-1-Pyrroline-3-hydroxy-5-carboxylate + NADPH + H+ (R03293, EC 1.5.1.2). Catalysed by pyrroline-5-carboxylate reductase: proC.
L-Proline <=> D-Proline (R01255, EC 5.1.1.4). Catalysed by proline racemase: GBF35_32945, GBF35_32950.
alpha-D-Ribose 1-phosphate <=> D-Ribose 5-phosphate (R01057, EC 5.4.2.2). Catalysed by phosphoglucomutase: GBF35_33800.
UMP <=> UTP. UTP + H2O <=> UMP + Diphosphate (R00662, EC 3.6.1.-). Catalysed by nucleoside triphosphate pyrophosphatase: GBF35_38660.
UMP <=> Uridine. UMP + H2O <=> Uridine + Orthophosphate (R00963, EC 3.1.3.5). Catalysed by 5'-nucleotidase: GBF35_03825; 5'-nucleotidase: GBF35_19530; 5'/3'-nucleotidase: GBF35_39650.
UMP <=> Uracil. UMP + Diphosphate <=> Uracil + 5-Phospho-alpha-D-ribose 1-diphosphate (R00966, EC 2.4.2.9). Catalysed by uracil phosphoribosyltransferase: GBF35_51280; pyrimidine operon attenuation protein / uracil phosphoribosyltransferase: pyrR (GBF35_18060).
UMP <=> Uridine. UTP + Uridine <=> UDP + UMP (R00967). Catalysed by uridine kinase: GBF35_38020.
UMP <=> Uridine. GTP + Uridine <=> GDP + UMP (R00968, EC 2.7.1.48). Catalysed by uridine kinase: GBF35_38020.
UMP <=> Uridine. ITP + Uridine <=> IDP + UMP (R00970). Catalysed by uridine kinase: GBF35_38020.
UMP <=> Uridine. dGTP + Uridine <=> dGDP + UMP (R01880). Catalysed by uridine kinase: GBF35_38020.
UMP <=> Uridine. dTTP + Uridine <=> dTDP + UMP (R02097). Catalysed by uridine kinase: GBF35_38020.
UMP <=> Uridine. dCTP + Uridine <=> dCDP + UMP (R02327). Catalysed by uridine kinase: GBF35_38020.
UMP <=> Uridine. dUTP + Uridine <=> dUDP + UMP (R02332). Catalysed by uridine kinase: GBF35_38020.
Thiamin diphosphate <=> Thiamin monophosphate. Thiamin diphosphate + H2O <=> Thiamin monophosphate + Orthophosphate (R00615, EC 3.6.1.-). Catalysed by ribosome biogenesis GTPase / thiamine phosphate phosphatase: rsgA.
Thiamin diphosphate <=> Thiamin triphosphate. Thiamin diphosphate + ADP <=> Thiamin triphosphate + AMP (R11319, EC 2.7.4.3). Catalysed by adenylate kinase: GBF35_04840.
Inositol 1-phosphate <=> myo-Inositol. Inositol 1-phosphate + H2O <=> myo-Inositol + Orthophosphate (R01185, EC 3.1.3.25). Catalysed by myo-inositol-1(or 4)-monophosphatase: GBF35_03745, GBF35_11515, GBF35_13475, GBF35_18830, GBF35_31940, GBF35_37335, GBF35_48655.
myo-Inositol <=> 2,4,6/3,5-Pentahydroxycyclohexanone. myo-Inositol + NAD+ <=> 2,4,6/3,5-Pentahydroxycyclohexanone + NADH + H+ (R01183, EC 1.1.1.18). Catalysed by myo-inositol 2-dehydrogenase / D-chiro-inositol 1-dehydrogenase: GBF35_27045, GBF35_44745.
2,4,6/3,5-Pentahydroxycyclohexanone <=> 3D-3,5/4-Trihydroxycyclohexane-1,2-dione. 2,4,6/3,5-Pentahydroxycyclohexanone <=> 3D-3,5/4-Trihydroxycyclohexane-1,2-dione + H2O (R02782, EC 4.2.1.44). Catalysed by inosose dehydratase: GBF35_09825, GBF35_44740.
3D-3,5/4-Trihydroxycyclohexane-1,2-dione <=> 5-Deoxy-D-glucuronate. 3D-3,5/4-Trihydroxycyclohexane-1,2-dione + H2O <=> 5-Deoxy-D-glucuronate (R08603, EC 3.7.1.22). Catalysed by 3D-(3,5/4)-trihydroxycyclohexane-1,2-dione acylhydrolase (decyclizing): iolD (GBF35_09780).
5-Deoxy-D-glucuronate <=> 2-Deoxy-5-keto-D-gluconic acid (R08503, EC 5.3.1.30). Catalysed by 5-deoxy-glucuronate isomerase: iolB (GBF35_09785).
1-Phosphatidyl-D-myo-inositol <=> Phosphatidyl-myo-inositol monomannoside. GDP-D-mannose + 1-Phosphatidyl-D-myo-inositol <=> GDP + Phosphatidyl-myo-inositol monomannoside (R12038, EC 2.4.1.345). Catalysed by phosphatidyl-myo-inositol alpha-mannosyltransferase: GBF35_33745.
Triacylated phosphatidyl-myo-inositol monomannoside <=> Triacylated phosphatidyl-myo-inositol dimannoside. GDP-D-mannose + Triacylated phosphatidyl-myo-inositol monomannoside <=> GDP + Triacylated phosphatidyl-myo-inositol dimannoside (R12041, EC 2.4.1.346). Catalysed by phosphatidyl-myo-inositol dimannoside synthase: GBF35_17585.
Phosphatidyl-myo-inositol monomannoside <=> Phosphatidyl-myo-inositol dimannoside. GDP-D-mannose + Phosphatidyl-myo-inositol monomannoside <=> GDP + Phosphatidyl-myo-inositol dimannoside (R12040, EC 2.4.1.346). Catalysed by phosphatidyl-myo-inositol dimannoside synthase: GBF35_17585.
Menaquinone <=> Menaquinol. Menaquinone + H+ + NADH <=> Menaquinol + NAD+ (R02964, EC 1.6.5.2). Catalysed by NAD(P)H dehydrogenase (quinone): GBF35_27750; NAD(P)H dehydrogenase (quinone): GBF35_00140, wrbA (GBF35_12820), wrbA (GBF35_14340); NAD(P)H dehydrogenase (quinone): GBF35_22230, GBF35_23240, GBF35_46680.
4-Hydroxybenzoate <=> 4-Hydroxybenzaldehyde. 4-Hydroxybenzaldehyde + NAD+ + H2O <=> 4-Hydroxybenzoate + NADH + H+ (R01293, EC 1.2.1.28). Catalysed by benzaldehyde dehydrogenase (NAD): GBF35_05560.
4-Hydroxybenzaldehyde <=> 4-Cresol. 4-Cresol + 4 Oxidized azurin + H2O <=> 4-Hydroxybenzaldehyde + 4 Reduced azurin + 4 H+ (R02675, EC 1.17.9.1). Catalysed by 4-cresol dehydrogenase (hydroxylating) flavoprotein subunit: GBF35_21040.
4-Hydroxybenzoate <=> 3,4-Dihydroxybenzoate. 4-Hydroxybenzoate + Oxygen + NADPH + H+ <=> 3,4-Dihydroxybenzoate + NADP+ + H2O (R01298, EC 1.14.13.2). Catalysed by p-hydroxybenzoate 3-monooxygenase: GBF35_35115.
2-Polyprenyl-6-methoxy-1,4-benzoquinone <=> 2-Polyprenyl-3-methyl-6-methoxy-1,4-benzoquinone. 2-Polyprenyl-6-methoxy-1,4-benzoquinone + S-Adenosyl-L-methionine <=> 2-Polyprenyl-3-methyl-6-methoxy-1,4-benzoquinone + S-Adenosyl-L-homocysteine (R08774). Catalysed by demethylmenaquinone methyltransferase / 2-methoxy-6-polyprenyl-1,4-benzoquinol methylase: GBF35_02465.
Links Ubiquinol and Ubiquinone. 2 Ubiquinol + Oxygen + 4 H+ <=> 2 Ubiquinone + 2 H2O + 4 H+ (R11325, EC 7.1.1.7). Catalysed by cytochrome bd ubiquinol oxidase subunit I: GBF35_19785, GBF35_36430, GBF35_47120, GBF35_47510; cytochrome bd ubiquinol oxidase subunit II: GBF35_19780, cydB (GBF35_36435), GBF35_47115, GBF35_47515.
L-Homocysteine <=> L-Methionine. S-Methyl-L-methionine + L-Homocysteine <=> 2 L-Methionine (R11063, EC 2.1.1.10). Catalysed by homocysteine S-methyltransferase: mmuM (GBF35_17715).
meso-2,6-Diaminoheptanedioate <=> UDP-N-acetylmuramoyl-L-alanyl-gamma-D-glutamyl-meso-2,6-diaminopimelate. ATP + UDP-N-acetylmuramoyl-L-alanyl-D-glutamate + meso-2,6-Diaminoheptanedioate <=> ADP + Orthophosphate + UDP-N-acetylmuramoyl-L-alanyl-gamma-D-glutamyl-meso-2,6-diaminopimelate (R02788, EC 6.3.2.13). Catalysed by UDP-N-acetylmuramoyl-L-alanyl-D-glutamate--2,6-diaminopimelate ligase: GBF35_18310.
UDP-N-acetylmuramoyl-L-alanyl-gamma-D-glutamyl-meso-2,6-diaminopimelate <=> UDP-N-acetylmuramoyl-L-alanyl-D-glutamyl-6-carboxy-L-lysyl-D-alanyl-D-alanine. ATP + UDP-N-acetylmuramoyl-L-alanyl-gamma-D-glutamyl-meso-2,6-diaminopimelate + D-Alanyl-D-alanine <=> ADP + Orthophosphate + UDP-N-acetylmuramoyl-L-alanyl-D-glutamyl-6-carboxy-L-lysyl-D-alanyl-D-alanine (R04617, EC 6.3.2.10). Catalysed by UDP-N-acetylmuramoyl-tripeptide--D-alanyl-D-alanine ligase: murF (GBF35_15555).
UDP-N-acetylmuramoyl-L-alanyl-D-glutamyl-6-carboxy-L-lysyl-D-alanyl-D-alanine <=> Undecaprenyl-diphospho-N-acetylmuramoyl-L-alanyl-D-glutamyl-meso-2,6-diaminopimeloyl-D-alanyl-D-alanine. UDP-N-acetylmuramoyl-L-alanyl-D-glutamyl-6-carboxy-L-lysyl-D-alanyl-D-alanine + di-trans,poly-cis-Undecaprenyl phosphate <=> UMP + Undecaprenyl-diphospho-N-acetylmuramoyl-L-alanyl-D-glutamyl-meso-2,6-diaminopimeloyl-D-alanyl-D-alanine (R05630, EC 2.7.8.13). Catalysed by phospho-N-acetylmuramoyl-pentapeptide-transferase: GBF35_18320.
Undecaprenyl-diphospho-N-acetylmuramoyl-L-alanyl-D-glutamyl-meso-2,6-diaminopimeloyl-D-alanyl-D-alanine <=> Undecaprenyl-diphospho-N-acetylmuramoyl-(N-acetylglucosamine)-L-alanyl-D-glutamyl-meso-2,6-diaminopimeloyl-D-alanyl-D-alanine. Undecaprenyl-diphospho-N-acetylmuramoyl-L-alanyl-D-glutamyl-meso-2,6-diaminopimeloyl-D-alanyl-D-alanine + UDP-N-acetyl-alpha-D-glucosamine <=> Undecaprenyl-diphospho-N-acetylmuramoyl-(N-acetylglucosamine)-L-alanyl-D-glutamyl-meso-2,6-diaminopimeloyl-D-alanyl-D-alanine + UDP (R05032, EC 2.4.1.227). Catalysed by UDP-N-acetylglucosamine--N-acetylmuramyl-(pentapeptide) pyrophosphoryl-undecaprenol N-acetylglucosamine transferase: murG (GBF35_18335), GBF35_21675.
Sucrose <=> D-Glucose + D-Fructose. Sucrose + H2O <=> D-Fructose + D-Glucose (R00801, EC 3.2.1.20). Catalysed by alpha-glucosidase: GBF35_08195, GBF35_20010, GBF35_20030, GBF35_20085, GBF35_39415.
D-Glucose <=> Sucrose. D-Glucose + Levan <=> Sucrose + Levan (R05140, EC 2.4.1.10). Catalysed by levansucrase: GBF35_14590.
alpha,alpha-Trehalose <=> D-Glucose. alpha,alpha-Trehalose + Orthophosphate <=> D-Glucose + beta-D-Glucose 1-phosphate (R02727, EC 2.4.1.64). Catalysed by alpha,alpha-trehalose phosphorylase: GBF35_30660.
UDP-glucose <=> alpha,alpha'-Trehalose 6-phosphate. UDP-glucose + alpha-D-Glucose 6-phosphate <=> UDP + alpha,alpha'-Trehalose 6-phosphate (R02737, EC 2.4.1.15). Catalysed by trehalose 6-phosphate synthase: GBF35_37285, GBF35_47840.
alpha,alpha'-Trehalose 6-phosphate <=> alpha,alpha-Trehalose. alpha,alpha'-Trehalose 6-phosphate + H2O <=> alpha,alpha-Trehalose + Orthophosphate (R02778, EC 3.1.3.12). Catalysed by trehalose 6-phosphate phosphatase: otsB (GBF35_47850).
Cellulose <=> Cellobiose. Cellulose + H2O <=> Cellulose + Cellobiose (R02886, EC 3.2.1.91). Catalysed by cellulose 1,4-beta-cellobiosidase: GBF35_49855.
Cellobiose <=> D-Glucose. Cellobiose + H2O <=> 2 D-Glucose (R00306, EC 3.2.1.21). Catalysed by beta-glucosidase: GBF35_05880, GBF35_05965, GBF35_17120, GBF35_29880, GBF35_32505, GBF35_38185; beta-glucosidase: GBF35_08220, GBF35_11770, GBF35_19860, GBF35_27775, GBF35_29835, GBF35_32580, GBF35_35395, GBF35_42295.
Cellulose <=> Cellodextrin. Cellulose + H2O <=> Cellulose + Cellodextrin (R11307, EC 3.2.1.4). Catalysed by endoglucanase: GBF35_00995, GBF35_08045, GBF35_46405, GBF35_48915, GBF35_49675, GBF35_49845.
Cellodextrin <=> Cellobiose. Cellodextrin + (n-2) H2O <=> (n-2) D-Glucose + Cellobiose (R02887, EC 3.2.1.21). Catalysed by beta-glucosidase: GBF35_05880, GBF35_05965, GBF35_17120, GBF35_29880, GBF35_32505, GBF35_38185; beta-glucosidase: GBF35_08220, GBF35_11770, GBF35_19860, GBF35_27775, GBF35_29835, GBF35_32580, GBF35_35395, GBF35_42295.
Cellodextrin <=> Cellobiose (R11308, EC 3.2.1.4, 3.2.1.91). Catalysed by endoglucanase: GBF35_00995, GBF35_08045, GBF35_46405, GBF35_48915, GBF35_49675, GBF35_49845; cellulose 1,4-beta-cellobiosidase: GBF35_49855.
beta-D-Glucoside <=> D-Glucose. beta-D-Glucoside + H2O <=> D-Glucose + ROH (R03527, EC 3.2.1.21). Catalysed by beta-glucosidase: GBF35_05880, GBF35_05965, GBF35_17120, GBF35_29880, GBF35_32505, GBF35_38185; beta-glucosidase: GBF35_08220, GBF35_11770, GBF35_19860, GBF35_27775, GBF35_29835, GBF35_32580, GBF35_35395, GBF35_42295.
D-Glucuronolactone <=> D-Glucarate. D-Glucuronolactone + NAD+ + 2 H2O <=> D-Glucarate + NADH + H+ (R02957, EC 1.2.1.3). Catalysed by aldehyde dehydrogenase (NAD+): GBF35_03425, GBF35_07645, GBF35_28385, GBF35_39245, GBF35_42310, GBF35_46515.
D-Glucarate <=> 5-Dehydro-4-deoxy-D-glucarate. D-Glucarate <=> 5-Dehydro-4-deoxy-D-glucarate + H2O (R02752, EC 4.2.1.40). Catalysed by glucarate dehydratase: GBF35_10740, GBF35_19225, gudD (GBF35_19260), GBF35_50330.
5-Dehydro-4-deoxy-D-glucarate <=> 2,5-Dioxopentanoate. 5-Dehydro-4-deoxy-D-glucarate <=> 2,5-Dioxopentanoate + H2O + CO2 (R02279, EC 4.2.1.41). Catalysed by 5-dehydro-4-deoxyglucarate dehydratase: GBF35_07940, GBF35_10750, kdgD (GBF35_19255).
2,5-Dioxopentanoate <=> 2-Oxoglutarate. 2,5-Dioxopentanoate + NAD+ + H2O <=> 2-Oxoglutarate + NADH + H+ (R11768, EC 1.2.1.-). Catalysed by alpha-ketoglutaric semialdehyde dehydrogenase: GBF35_36010, GBF35_43390.
D-Glucarate <=> 2-Dehydro-3-deoxy-D-glucarate. D-Glucarate <=> 2-Dehydro-3-deoxy-D-glucarate + H2O (R08056, EC 4.2.1.40). Catalysed by glucarate dehydratase: GBF35_10740, GBF35_19225, gudD, GBF35_50330.
L-Gulonate <=> D-Fructuronate. L-Gulonate + NAD+ <=> D-Fructuronate + NADH + H+ (R10848, EC 1.1.1.380). Catalysed by L-gulonate 5-dehydrogenase: GBF35_20975.
L-Xylulose <=> L-Xylulose 1-phosphate. ATP + L-Xylulose <=> ADP + L-Xylulose 1-phosphate (R01902, EC 2.7.1.5). Catalysed by rhamnulokinase: GBF35_33385.
L-Arabinose <=> L-Ribulose (R01761, EC 5.3.1.4). Catalysed by L-arabinose isomerase: araA (GBF35_38765).
O-Succinyl-L-homoserine <=> 2-Oxobutanoate. O-Succinyl-L-homoserine + H2O <=> 2-Oxobutanoate + Succinate + Ammonia (R00999, EC 2.5.1.48). Catalysed by cystathionine gamma-synthase: GBF35_45020.
O-Succinyl-L-homoserine <=> L-Homocysteine. O-Succinyl-L-homoserine + Hydrogen sulfide <=> L-Homocysteine + Succinate (R01288, EC 2.5.1.48). Catalysed by cystathionine gamma-synthase: GBF35_45020.
Indole-3-acetaldehyde <=> Indole-3-acetate. Indole-3-acetaldehyde + NAD+ + H2O <=> Indole-3-acetate + NADH + H+ (R02678, EC 1.2.1.3). Catalysed by aldehyde dehydrogenase (NAD+): GBF35_03425, GBF35_07645, GBF35_28385, GBF35_39245, GBF35_42310, GBF35_46515.
(Indol-3-yl)acetamide <=> Indole-3-acetate. (Indol-3-yl)acetamide + H2O <=> Indole-3-acetate + Ammonia (R03096, EC 3.5.1.4). Catalysed by amidase: GBF35_03440, GBF35_18455, GBF35_27115, GBF35_51125.
3-Oxoadipate <=> 2-Maleylacetate. 3-Oxoadipate + NAD+ <=> 2-Maleylacetate + NADH + H+ (R02988, EC 1.3.1.32). Catalysed by maleylacetate reductase: GBF35_04330.
3-Oxoadipate <=> 2-Maleylacetate. 3-Oxoadipate + NADP+ <=> 2-Maleylacetate + NADPH + H+ (R02989, EC 1.3.1.32). Catalysed by maleylacetate reductase: GBF35_04330.
L-Formylkynurenine <=> Formylanthranilate. L-Formylkynurenine + H2O <=> Formylanthranilate + L-Alanine (R03936, EC 3.7.1.3). Catalysed by kynureninase: kynU.
Anthranilate <=> L-Kynurenine. L-Kynurenine + H2O <=> Anthranilate + L-Alanine (R00987, EC 3.7.1.3). Catalysed by kynureninase: kynU.
3-Hydroxyanthranilate <=> Cinnavalininate. 2 3-Hydroxyanthranilate + 4 Oxygen <=> Cinnavalininate + 2 Superoxide + 2 Hydrogen peroxide + 2 H+ (R02670, EC 1.11.1.21, 1.11.1.6). Catalysed by catalase: GBF35_37755; catalase-peroxidase: katG.
Nicotinate D-ribonucleotide <=> Nicotinate. Nicotinate D-ribonucleotide + Diphosphate + ADP + Orthophosphate <=> Nicotinate + 5-Phospho-alpha-D-ribose 1-diphosphate + ATP + H2O + H+ (R01724, EC 6.3.4.21). Catalysed by nicotinate phosphoribosyltransferase: GBF35_08910.
Nicotinate <=> Nicotinamide. Nicotinamide + H2O <=> Nicotinate + Ammonia (R01268, EC 3.5.1.19). Catalysed by nicotinamidase/pyrazinamidase: GBF35_08905.
Nicotinate D-ribonucleotide <=> Deamino-NAD+. Deamino-NAD+ + H2O <=> AMP + Nicotinate D-ribonucleotide (R03004, EC 3.6.1.22). Catalysed by NAD+ diphosphatase: nudC (GBF35_44030).
Nicotinate D-ribonucleotide <=> Nicotinate D-ribonucleoside. Nicotinate D-ribonucleotide + H2O <=> Nicotinate D-ribonucleoside + Orthophosphate (R03346, EC 3.1.3.5). Catalysed by 5'-nucleotidase: GBF35_03825; 5'-nucleotidase: GBF35_19530; 5'/3'-nucleotidase: GBF35_39650.
NAD+ <=> NADP+. ATP + NAD+ <=> ADP + NADP+ (R00104, EC 2.7.1.23). Catalysed by NAD+ kinase: GBF35_19265, GBF35_33230.
dGDP <=> dGTP. dGTP + Pyruvate <=> dGDP + Phosphoenolpyruvate (R01858, EC 2.7.1.40). Catalysed by pyruvate kinase: pyk.
dGDP <=> dGMP. ATP + dGMP <=> ADP + dGDP (R02090, EC 2.7.4.8). Catalysed by guanylate kinase: GBF35_18105.
dCDP <=> dCMP. ATP + dCMP <=> ADP + dCDP (R01665, EC 2.7.4.25). Catalysed by CMP/dCMP kinase: GBF35_18990.
